AGORA2 Staphylococcus hominis subsp hominis C80: Fructose and mannose metabolism
Organism: Staphylococcus hominis subsp hominis C80
8 reactions and 9 genes.

1. D-Fructose 1-Phosphate D-Glyceraldehyde-3-Phosphate-Lyase, EC 4.1.2.13
   D-Fructose 1-phosphate <-> Dihydroxyacetone phosphate + D-Glyceraldehyde  (cytosol)
   Genes: g.1455.peg.2185
   Rhea 30854; KEGG R02568; MetaNetX MNXR99460

2. Triokinase, EC 2.7.1.28
   ATP + D-Glyceraldehyde -> ADP + Glyceraldehyde 3-phosphate + H+  (cytosol)
   Genes: g.1455.peg.1132 or g.1455.peg.1755
   KEGG R01059; MetaNetX MNXR104940

3. Fucokinase, EC 2.7.1.52
   ATP + L-fucose -> ADP + L-Fucose 1-phosphate + H+  (cytosol)
   Genes: g.1455.peg.1504
   MetaNetX MNXR99595

4. Phosphomannomutase, EC 5.4.2.8
   D-Mannose 1-phosphate <-> D-Mannose 6-phosphate  (cytosol)
   Genes: g.1455.peg.1235
   Rhea 11143; KEGG R01818; MetaNetX MNXR101729

5. Mannose-6-Phosphate Isomerase, EC 5.3.1.8
   D-Mannose 6-phosphate <-> D-Fructose 6-phosphate  (cytosol)
   Genes: g.1455.peg.1633
   KEGG R01819; MetaNetX MNXR101382

6. UTP:D-Fructose-6-Phosphate 1-Phosphotransferase
   D-Fructose 6-phosphate + UTP -> D-Fructose 1,6-bisphosphate + H+ + UDP  (cytosol)
   Genes: g.1455.peg.935
   MetaNetX MNXR105312

7. xylose isomerase, EC 5.3.1.5
   D-glucose <-> D-Fructose  (cytosol)
   Genes: g.1455.peg.560
   MetaNetX MNXR93649

8. Hexokinase (D-Fructose:ATP), EC 2.7.1.1, 2.7.1.4
   ATP + D-Fructose -> ADP + D-Fructose 6-phosphate + H+  (cytosol)
   Genes: g.1455.peg.2117
   KEGG R00867; MetaNetX MNXR100614

Genes: g.1455.peg.2185, g.1455.peg.1504, g.1455.peg.2117, g.1455.peg.1633, g.1455.peg.1235, g.1455.peg.1132, g.1455.peg.1755, g.1455.peg.560, g.1455.peg.935